BC03LN_50 (blhansen/GEM_method_review): N-Glycan biosynthesis
Organism: an organism or community that the file does not name
42 reactions and 18 genes.
The model file names no subsystems; reactions are grouped by the subsystem or pathway that their identifiers have in BiGG, VMH, KEGG or MetaCyc, so a group may be only a fragment of its pathway.

1. GDPmannose:chitobiosyldiphosphodolichol beta-D-mannosyltransferase (uterus) (BDMT_U)
   N,N'-diacetylchitobiosyldiphosphodolichol + GDP-alpha-D-mannose(2-) → GDP(3-) + proton + beta-D-mannosyldiacetylchitobiosyldiphosphodolichol  (cytoplasm)

2. Glycolipid 1,3-alpha-D-mannosyltransferase (uterus) (G13MT_U)
   GDP-alpha-D-mannose(2-) + beta-D-mannosyldiacetylchitobiosyldiphosphodolichol → GDP(3-) + proton + alpha-D-mannosyl-beta-D-mannosyldiacetylchitobiosyldiphosphodolichol  (cytoplasm)

3. Glycolipid 1,6-alpha-D-mannosyltransferase (uterus) (G16MT_U)
   GDP-alpha-D-mannose(2-) + alpha-D-mannosyl-beta-D-mannosyldiacetylchitobiosyldiphosphodolichol → GDP(3-) + proton + (alpha-D-mannosyl)2-beta-D-mannosyldiacetylchitobiosyldiphosphodolichol  (cytoplasm)

4. Glycolipid 1,2-alpha-D-mannosyltransferase (uterus) (G12MT1_U)
   GDP-alpha-D-mannose(2-) + (alpha-D-mannosyl)2-beta-D-mannosyldiacetylchitobiosyldiphosphodolichol → GDP(3-) + proton + (alpha-D-mannosyl)(3)-beta-D-mannosyldiacetylchitobiosyldiphosphodolichol  (cytoplasm)

5. Glycolipid 1,2-alpha-D-mannosyltransferase (uterus) (G12MT2_U)
   GDP-alpha-D-mannose(2-) + (alpha-D-mannosyl)(3)-beta-D-mannosyldiacetylchitobiosyldiphosphodolichol → GDP(3-) + proton + (alpha-D-mannosyl)(4)-beta-D-mannosyldiacetylchitobiosyldiphosphodolichol  (cytoplasm)

6. m4mpdol flippase (M4MPDOL_Uter)
   (alpha-D-mannosyl)(4)-beta-D-mannosyldiacetylchitobiosyldiphosphodolichol [cytoplasm] → (alpha-D-mannosyl)(4)-beta-D-mannosyldiacetylchitobiosyldiphosphodolichol [endoplasmic reticulum]

7. dolichyl-phosphate-mannose-glycolipid alpha-mannosyltransferase (uterus) (DOLPMT1_Uer)
   dolichyl D-mannosyl phosphate + (alpha-D-mannosyl)(4)-beta-D-mannosyldiacetylchitobiosyldiphosphodolichol → dolichyl phosphate(2-) + 2 proton + (alpha-D-mannosyl)(5)-beta-D-mannosyldiacetylchitobiosyldiphosphodolichol  (endoplasmic reticulum)

8. dolichol phosphate flippase (uterus) (DOLP_Uter)
   dolichyl phosphate(2-) [endoplasmic reticulum] → dolichyl phosphate(2-) [cytoplasm]

9. Dolichyl-phosphate D-mannosyltransferase (uterus) (DOLPMT_U)
   dolichyl phosphate(2-) + GDP-alpha-D-mannose(2-) + proton → dolichyl D-mannosyl phosphate + GDP(3-)  (cytoplasm)

10. dolichol-phosphate mannose flippase (liver) (DOLMANP_Lter)
   dolichyl D-mannosyl phosphate [cytoplasm] → dolichyl D-mannosyl phosphate [endoplasmic reticulum]

11. dolichyl-phosphate-mannose-glycolipid alpha-mannosyltransferase (uterus) (DOLPMT2_Uer)
   dolichyl D-mannosyl phosphate + (alpha-D-mannosyl)(5)-beta-D-mannosyldiacetylchitobiosyldiphosphodolichol → dolichyl phosphate(2-) + 2 proton + (alpha-D-mannosyl)(6)-beta-D-mannosyldiacetylchitobiosyldiphosphodolichol  (endoplasmic reticulum)

12. dolichyl-phosphate-mannose-glycolipid alpha-mannosyltransferase (uterus) (DOLPMT3_Uer)
   dolichyl D-mannosyl phosphate + (alpha-D-mannosyl)(6)-beta-D-mannosyldiacetylchitobiosyldiphosphodolichol → dolichyl phosphate(2-) + 2 proton + (alpha-D-mannosyl)(7)-beta-D-mannosyldiacetylchitobiosyldiphosphodolichol  (endoplasmic reticulum)

13. dolichyl-phosphate-mannose-glycolipid alpha-mannosyltransferase (uterus) (DOLPMT4_Uer)
   dolichyl D-mannosyl phosphate + (alpha-D-mannosyl)(7)-beta-D-mannosyldiacetylchitobiosyldiphosphodolichol → dolichyl phosphate(2-) + 2 proton + (alpha-D-mannosyl)(8)-beta-D-mannosyldiacetylchitobiosyldiphosphodolichol  (endoplasmic reticulum)

14. dolichyl-phosphate-glucose-glycolipid alpha-glucosyltransferase (uterus) (DOLPGT1_Uer)
   dolichyl beta-D-glucosyl phosphate + (alpha-D-mannosyl)(8)-beta-D-mannosyldiacetylchitobiosyldiphosphodolichol → dolichyl phosphate(2-) + alpha-D-Glucosyl-(alpha-D-mannosyl)8-beta-D-mannosyl-diacetylchitobiosyldiphosphodolichol + 2 proton  (endoplasmic reticulum)

15. dolichyl-phosphate-glucose-glycolipid alpha-glucosyltransferase (uterus) (DOLPGT2_Uer)
   dolichyl beta-D-glucosyl phosphate + alpha-D-Glucosyl-(alpha-D-mannosyl)8-beta-D-mannosyl-diacetylchitobiosyldiphosphodolichol → dolichyl phosphate(2-) + (alpha-D-Glucosyl)2-(alpha-D-mannosyl)8-beta-D-mannosyl-diacetylchitobiosyldiphosphodolichol + 2 proton  (endoplasmic reticulum)

16. dolichyl-phosphate-glucose-glycolipid alpha-glucosyltransferase (uterus) (DOLPGT3_Uer)
   dolichyl beta-D-glucosyl phosphate + (alpha-D-Glucosyl)2-(alpha-D-mannosyl)8-beta-D-mannosyl-diacetylchitobiosyldiphosphodolichol → dolichyl phosphate(2-) + (alpha-D-Glucosyl)3-(alpha-D-mannosyl)8-beta-D-mannosyl-diacetylchitobiosyldiphosphodolichol + 2 proton  (endoplasmic reticulum)

17. Dolichyl-diphosphooligosaccharide:protein-L-asparagine oligopolysaccharidotransferase (uterus) (DOLASNT_Uer)
   protein-linked asparagine residue (N-glycosylation site) + (alpha-D-Glucosyl)3-(alpha-D-mannosyl)8-beta-D-mannosyl-diacetylchitobiosyldiphosphodolichol → dolichyl diphosphate + (alpha-D-Glucosyl)3-(alpha-D-mannosyl)8-beta-D-mannosyl-diacetylchitobiosyl-L-asparagine (protein)  (endoplasmic reticulum)

18. Dolichyl-diphosphate phosphohydrolase, human (uterus) (DOLDPP_Uer)
   dolichyl diphosphate + water → dolichyl phosphate(2-) + 4 proton + hydrogenphosphate  (endoplasmic reticulum)

19. mannosyl-oligosaccharide glucosidase, endoplasmic reticulum (MG1er)
   (alpha-D-Glucosyl)3-(alpha-D-mannosyl)8-beta-D-mannosyl-diacetylchitobiosyl-L-asparagine (protein) + water → (alpha-D-Glucosyl)2-(alpha-D-mannosyl)8-beta-D-mannosyl-diacetylchitobiosyl-L-asparagine (protein) + D-glucopyranose  (endoplasmic reticulum)
   Genes: HGNC:24862

20. mannosyl-oligosaccharide glucosidase, endoplasmic reticulum (MG2er)
   (alpha-D-Glucosyl)2-(alpha-D-mannosyl)8-beta-D-mannosyl-diacetylchitobiosyl-L-asparagine (protein) + water → (alpha-D-Glucosyl)-(alpha-D-mannosyl)8-beta-D-mannosyl-diacetylchitobiosyl-L-asparagine (protein) + D-glucopyranose  (endoplasmic reticulum)
   Genes: HGNC:4138 and HGNC:941

21. mannosyl-oligosaccharide glucosidase, endoplasmic reticulum (MG3er)
   (alpha-D-Glucosyl)-(alpha-D-mannosyl)8-beta-D-mannosyl-diacetylchitobiosyl-L-asparagine (protein) + water → D-glucopyranose + (alpha-D-mannosyl)8-beta-D-mannosyl-diacetylchitobiosyl-L-asparagine (protein)  (endoplasmic reticulum)
   Genes: HGNC:4138 and HGNC:941

22. mannosyl-oligosaccharide 1,2-alpha-mannosidase, endoplasmic reticulum (MM8Ber)
   water + (alpha-D-mannosyl)8-beta-D-mannosyl-diacetylchitobiosyl-L-asparagine (protein) → (alpha-D-mannosyl)7-beta-D-mannosyl-diacetylchitobiosyl-L-asparagine, isoform B (protein) + D-mannose  (endoplasmic reticulum)
   Genes: HGNC:6823

23. m7masnB transport from endoplasmic reticulum to Golgi apparatus (M7MASNBterg)
   (alpha-D-mannosyl)7-beta-D-mannosyl-diacetylchitobiosyl-L-asparagine, isoform B (protein) [endoplasmic reticulum] → (alpha-D-mannosyl)7-beta-D-mannosyl-diacetylchitobiosyl-L-asparagine, isoform B (protein) [Golgi apparatus]

24. mannosyl-oligosaccharide 1,2-alpha-mannosidase, Golgi apparatus (MM7B1g)
   water + (alpha-D-mannosyl)7-beta-D-mannosyl-diacetylchitobiosyl-L-asparagine, isoform B (protein) → (alpha-D-mannosyl)6-beta-D-mannosyl-diacetylchitobiosyl-L-asparagine (protein) + D-mannose  (Golgi apparatus)
   Genes: HGNC:19080 or HGNC:6821 or HGNC:6822

25. mannosyl-oligosaccharide 1,2-alpha-mannosidase, Golgi apparatus (MM6B1ag)
   water + (alpha-D-mannosyl)6-beta-D-mannosyl-diacetylchitobiosyl-L-asparagine (protein) → (alpha-D-mannosyl)5-beta-D-mannosyl-diacetylchitobiosyl-L-asparagine (protein) + D-mannose  (Golgi apparatus)
   Genes: HGNC:19080 or HGNC:6821 or HGNC:6822

26. mannosyl-oligosaccharide 1,2-alpha-mannosidase, Golgi apparatus (MM5bg)
   water + (alpha-D-mannosyl)5-beta-D-mannosyl-diacetylchitobiosyl-L-asparagine (protein) → (alpha-D-mannosyl)4-beta-D-mannosyl-diacetylchitobiosyl-L-asparagine (protein) + D-mannose  (Golgi apparatus)
   Genes: HGNC:19080 or HGNC:6821 or HGNC:6822

27. alpha-1,3-mannosyl-glycoprotein 2-beta-N-acetylglucosaminyltransferase (M13N2Tg)
   (alpha-D-mannosyl)4-beta-D-mannosyl-diacetylchitobiosyl-L-asparagine (protein) + UDP-N-acetyl-alpha-D-glucosamine(2-) → proton + (N-acetyl-D-glucosaminyl-(alpha-D-mannosyl)4-beta-D-mannosyl-diacetylchitobiosyl)-L-asparagine (protein) + UDP(3-)  (Golgi apparatus)
   Genes: HGNC:7044

28. mannosyl-oligosaccharide 1,3-1,6-alpha-mannosidase (M1316Mg)
   2 water + (N-acetyl-D-glucosaminyl-(alpha-D-mannosyl)4-beta-D-mannosyl-diacetylchitobiosyl)-L-asparagine (protein) → 2 D-mannose + (N-acetyl-D-glucosaminyl-(alpha-D-mannosyl)2-beta-D-mannosyl-diacetylchitobiosyl)-L-asparagine (protein)  (Golgi apparatus)
   Genes: HGNC:6824 or HGNC:6825

29. alpha-1,6-mannosyl-glycoprotein 2-beta-N-acetylglucosaminyltransferase (M16NTg)
   (N-acetyl-D-glucosaminyl-(alpha-D-mannosyl)2-beta-D-mannosyl-diacetylchitobiosyl)-L-asparagine (protein) + UDP-N-acetyl-alpha-D-glucosamine(2-) → proton + ((N-acetyl-D-glucosaminyl)2-(alpha-D-mannosyl)2-beta-D-mannosyl-diacetylchitobiosyl)-L-asparagine (protein) + UDP(3-)  (Golgi apparatus)
   Genes: HGNC:7045

30. glycoprotein 6-alpha-L-fucosyltransferase (F6Tg)
   GDP-L-fucose(2-) + water + ((N-acetyl-D-glucosaminyl)2-(alpha-D-mannosyl)2-beta-D-mannosyl-diacetylchitobiosyl)-L-asparagine (protein) → N(4)-{N-acetyl-beta-D-glucosaminyl-(1->2)-alpha-D-mannosyl-(1->3)-[N-acetyl-beta-D-glucosaminyl-(1->2)-alpha-D-mannosyl-(1->6)]-beta-D-mannosyl-(1->4)-N-acetyl-beta-D-glucosaminyl-(1->4)-[alpha-L-fucosyl-(1->6)]-N-acetyl-beta-D-glucosaminyl}-L-asparagine + GDP(3-) + proton  (Golgi apparatus)
   Genes: HGNC:4019

31. beta-N-acetylglucosaminylglycopeptide beta-1,4-galactosyltransferase (G14Tg)
   N(4)-{N-acetyl-beta-D-glucosaminyl-(1->2)-alpha-D-mannosyl-(1->3)-[N-acetyl-beta-D-glucosaminyl-(1->2)-alpha-D-mannosyl-(1->6)]-beta-D-mannosyl-(1->4)-N-acetyl-beta-D-glucosaminyl-(1->4)-[alpha-L-fucosyl-(1->6)]-N-acetyl-beta-D-glucosaminyl}-L-asparagine + 2 UDP-D-galactose(2-) → water + 2 proton + {[galactosyl-(1,4)-N-Acetyl-glucosaminyl-(1,2)-mannosyl-(1,3)-],[N-acetyl-glucosaminyl-(1,2)-mannosyl-(1,6)-]mannosyl-(1,4)-N-acetyl-glucosaminyl-(1,4)-[fucosyl-(1,6)]-N-acetyl-glucosaminyl}asparagine + 2 UDP(3-)  (Golgi apparatus)
   Genes: HGNC:924 or HGNC:925 or HGNC:926 or HGNC:928

32. beta-galactoside alpha-2,6-sialyltransferase (S26Tg)
   2 CMP-N-acetyl-beta-neuraminate(2-) + {[galactosyl-(1,4)-N-Acetyl-glucosaminyl-(1,2)-mannosyl-(1,3)-],[N-acetyl-glucosaminyl-(1,2)-mannosyl-(1,6)-]mannosyl-(1,4)-N-acetyl-glucosaminyl-(1,4)-[fucosyl-(1,6)]-N-acetyl-glucosaminyl}asparagine → 2 CMP(2-) + 2 proton + PA6  (Golgi apparatus)
   Genes: HGNC:10860

33. beta-1,4-mannosyl-glycoprotein 4-beta-N-acetylglucosaminyltransferase (M14NTg)
   ((N-acetyl-D-glucosaminyl)2-(alpha-D-mannosyl)2-beta-D-mannosyl-diacetylchitobiosyl)-L-asparagine (protein) + UDP-N-acetyl-alpha-D-glucosamine(2-) → proton + N-Acetyl-beta-D-glucosaminyl-1,2-alpha-D-mannosyl-1,3-(N-acetyl-beta-D-glucosaminyl-1,2-alpha-D-mannosyl-1,6)-(N-acetyl-beta-D-glucosaminyl-1,4)-beta-D-mannosyl-1,4-N-acetyl-beta-D-glucosaminyl-R + UDP(3-)  (Golgi apparatus)
   Genes: HGNC:7046

34. m8masn transport from ER to Golgi apparatus (M8MASNterg)
   (alpha-D-mannosyl)8-beta-D-mannosyl-diacetylchitobiosyl-L-asparagine (protein) [endoplasmic reticulum] → (alpha-D-mannosyl)8-beta-D-mannosyl-diacetylchitobiosyl-L-asparagine (protein) [Golgi apparatus]

35. mannosyl-oligosaccharide 1,2-alpha-mannosidase, Golgi apparatus (MM8Ag)
   water + (alpha-D-mannosyl)8-beta-D-mannosyl-diacetylchitobiosyl-L-asparagine (protein) → (alpha-D-mannosyl)7-beta-D-mannosyl-diacetylchitobiosyl-L-asparagine, isoform A (protein) + D-mannose  (Golgi apparatus)
   Genes: HGNC:19080 or HGNC:6821 or HGNC:6822

36. mannosyl-oligosaccharide 1,2-alpha-mannosidase, Golgi apparatus (MM7Ag)
   water + (alpha-D-mannosyl)7-beta-D-mannosyl-diacetylchitobiosyl-L-asparagine, isoform A (protein) → (alpha-D-mannosyl)6-beta-D-mannosyl-diacetylchitobiosyl-L-asparagine (protein) + D-mannose  (Golgi apparatus)
   Genes: HGNC:19080

37. mannosyl-oligosaccharide 1,2-alpha-mannosidase, Golgi apparatus (MM6ag)
   water + (alpha-D-mannosyl)6-beta-D-mannosyl-diacetylchitobiosyl-L-asparagine (protein) → (alpha-D-mannosyl)5-beta-D-mannosyl-diacetylchitobiosyl-L-asparagine (protein) + D-mannose  (Golgi apparatus)
   Genes: HGNC:19080

38. mannosyl-oligosaccharide 1,2-alpha-mannosidase, Golgi apparatus (MM5ag)
   water + (alpha-D-mannosyl)5-beta-D-mannosyl-diacetylchitobiosyl-L-asparagine (protein) → (alpha-D-mannosyl)4-beta-D-mannosyl-diacetylchitobiosyl-L-asparagine (protein) + D-mannose  (Golgi apparatus)
   Genes: HGNC:19080 or HGNC:6821 or HGNC:6822

39. UDP-GlcNAc:dolichol-phosphate GlcNAc phosphotransferase (uterus) (GLCNACPT_U)
   dolichyl phosphate(2-) + 2 proton + UDP-N-acetyl-alpha-D-glucosamine(2-) → N-acetyl-D-glucosaminyldiphosphodolichol + UMP(2-)  (cytoplasm)

40. UDP-GlcNAc:N-acetyl-D-glucosaminyl diphosphodolichol N-acetyl-D-glucosaminyltransferase (uterus) (GLCNACT_U)
   N-acetyl-D-glucosaminyldiphosphodolichol + UDP-N-acetyl-alpha-D-glucosamine(2-) → N,N'-diacetylchitobiosyldiphosphodolichol + proton + UDP(3-)  (cytoplasm)

41. UDPglucose:dolichyl-phosphate beta-D-glucosyltransferase (uterus) (UDPDOLPT_U)
   dolichyl phosphate(2-) + proton + UDP-D-glucose(2-) → dolichyl beta-D-glucosyl phosphate + UDP(3-)  (cytoplasm)

42. Dolichyl beta-D-glucosyl phosphate flippase (liver) (DOLGLCP_Lter)
   dolichyl beta-D-glucosyl phosphate [cytoplasm] → dolichyl beta-D-glucosyl phosphate [endoplasmic reticulum]